One subsystem of KBase model GCF_000012985.1, a genome-scale metabolic model of Hahella chejuensis KCTC 2396: 18 reactions and 11 genes.
The model file names no subsystems; reactions are grouped by the subsystem or pathway that their identifiers have in BiGG, VMH, KEGG or MetaCyc, so a group may be only a fragment of its pathway.

reaction | equation | compartment | EC | gene rule | PMID
phosphoenolpyruvate:D-arabinose-5-phosphate C-(1-carboxyvinyl)transferase (phosphate-hydrolysing, 2-carboxy-2-oxoethyl-forming) | H2O + Phosphoenolpyruvate + D-Arabinose5-phosphate -> Phosphate + 3-Deoxy-D-manno-octulosonate8-phosphate | cytosol | 2.5.1.55, 4.1.2.16 | HCH_RS08445 | -
3-Deoxy-D-manno-octulosonate-8-phosphate 8-phosphohydrolase | H2O + 3-Deoxy-D-manno-octulosonate8-phosphate -> Phosphate + KDO | cytosol | 3.1.3.45 | HCH_RS23875 | -
CTP:3-deoxy-D-manno-octulosonate cytidylyltransferase | CTP + KDO -> PPi + H+ + CMP-KDO | cytosol | 2.7.7.38 | HCH_RS12230 | -
CMP-3-deoxy-D-manno-oct-2-ulosonate:(KDO)-lipid IVA 3-deoxy-D-manno-oct-2-ulosonate transferase | CMP-KDO + KDO-lipid IV(A) -> CMP + H+ + kdo2-lipid iva | cytosol | 2.4.99.13 | - | -
Endotoxin Synthesis (lauroyl transferase) | kdo2-lipid iva + Dodecanoyl-ACP -> Lauroyl-KDO2-lipid IV(A) + ACP | cytosol | 2.3.1.-, 2.3.1.241 | HCH_RS00105 and HCH_RS04775 | -
Endotoxin Synthesis (myristoyl transferase) | Lauroyl-KDO2-lipid IV(A) + Myristoyl-ACP -> kdo2-lipid a + ACP | cytosol | 2.3.1.- | - | -
CMP-3-deoxy-D-manno-oct-2-ulosonate:lipid IVA 3-deoxy-D-manno-oct-2-ulosonate transferase | CMP-KDO + Lipid IV(A) -> CMP + H+ + KDO-lipid IV(A) | cytosol | 2.4.99.12 | - | -
(R)-3-Hydroxytetradecanoly-[acyl-carrier-protein]:UDP-N-acetyl-glucosamine 3-O-(3-hydroxytetradecanoyl)transferase | UDP-N-acetylglucosamine + H+ + HMA -> UDP-3-O-(beta-hydroxymyristoyl)-N-acetylglucosamine + ACP | cytosol | 2.3.1.129 | HCH_RS23530 | -
UDP-3-O-[(3R)-3-hydroxymyristoyl]-N-acetylglucosamine amidohydrolase | H2O + UDP-3-O-(beta-hydroxymyristoyl)-N-acetylglucosamine <-> Acetate + UDP-3-O-(beta-hydroxymyristoyl)-D-glucosamine | cytosol | 3.5.1.108 | HCH_RS26370 | -
(3R)-3-hydroxymyristoyl-[acyl-carrier protein]:UDP-3-O-[(3R)-3-hydroxymyristoyl]-alpha-D-glucosamine N-acetyltransferase | UDP-3-O-(beta-hydroxymyristoyl)-D-glucosamine + HMA -> UDP-2,3-bis(3-hydroxytetradecanoyl)glucosamine + ACP | cytosol | 2.3.1.191 | HCH_RS23540 | -
UDP-2,3-bis(3-hydroxytetradecanoyl)glucosamine:2,3-bis-(3-hydroxytetradecanoyl)-alpha-D-glucosaminyl-1-phosphate 2,3-bis(3-hydroxytetradecanoyl)-glucosaminyltransferase | UDP-2,3-bis(3-hydroxytetradecanoyl)glucosamine + Lipid X <-> UDP + Lipid A disaccharide | cytosol | 2.4.1.182 | HCH_RS23525 | -
ATP:2,3,2',3'-tetrakis(3-hydroxytetradecanoyl)-D-glucosaminyl-beta-D-1,6-glucosaminyl-alpha-phosphate 4-O'-phosphotransferase | ATP + Lipid A disaccharide <-> ADP + H+ + Lipid IV(A) | cytosol | 2.7.1.130 | HCH_RS12220 | -
UDP-2,3-bis[(3R)-3-hydroxymyristoyl]-alpha-D-glucosamine 2,3-bis[(3R)-3-hydroxymyristoyl]-beta-D-glucosaminyl 1-phosphate phosphohydrolase | H2O + UDP-2,3-bis(3-hydroxytetradecanoyl)glucosamine -> 2 H+ + UMP + Lipid X | cytosol | 3.6.1.54 | HCH_RS09780 | -
D-glycero-beta-D-manno-heptose-7-phosphate aldose-ketose-isomerase | Sedoheptulose7-phosphate -> D-Glycero-D-manno-heptose7-phosphate | cytosol | 5.3.1.28 | - | -
ATP:D-glycero-beta-D-manno-heptose 7-phosphate 1-phosphotransferase | ATP + D-Glycero-D-manno-heptose7-phosphate -> ADP + H+ + D-Glycero-D-manno-heptose1-7-bisphosphate | cytosol | 2.7.1.167 | - | -
D-glycero-beta-D-manno-heptose 1,7-bisphosphate 7-phosphohydrolase | H2O + D-Glycero-D-manno-heptose1-7-bisphosphate -> Phosphate + D-Glycero-D-manno-heptose1-phosphate | cytosol | 3.1.3.82 | - | -
ATP:D-glycero-beta-D-manno-heptose 1-phosphate adenylyltransferase | ATP + D-Glycero-D-manno-heptose1-phosphate -> PPi + ADP-D-glycero-D-manno-heptose | cytosol | 2.7.7.70 | - | -
ADP-D-glycero-D-manno-heptose 6-epimerase | ADP-D-glycero-D-manno-heptose -> ADP-L-glycero-D-manno-heptose | cytosol | 5.1.3.20 | - | -

Subsystem: Lipopolysaccharide biosynthesis